One subsystem of SRR9275472.asm1 (Gibbons-Lab/2021_microbiome_course_data), a genome-scale metabolic model of an organism or community that the file does not name: 3 reactions and 3 genes.
The model file names no subsystems; reactions are grouped by the subsystem or pathway that their identifiers have in BiGG, VMH, KEGG or MetaCyc, so a group may be only a fragment of its pathway.

- 2-(alpha-Hydroxyethyl)thiamine diphosphate + Pyruvate -> (S)-2-Acetolactate + Thiamine diphosphate in the cytosol. Acetolactate synthase (step 2), encoded by k141_58_11 or k141_58_12.
- (S)-2-Aceto-2-hydroxybutanoate -> (R)-3-Hydroxy-3-methyl-2-oxopentanoate in the cytosol. Ketol-acid reductoisomerase, encoded by k141_83_57.
- (R)-3-Hydroxy-3-methyl-2-oxopentanoate + H+ + NADPH -> (R)-2,3-Dihydroxy-3-methylpentanoate + NADP+ in the cytosol. Ketol-acid reductoisomerase, (R)-2,3-Dihydroxy-3-methylpentanoate forming, encoded by k141_83_57.

Subsystem: Amino acid metabolism: Valine, Leucine and Isoleucine biosynthesis